One subsystem of 23973 (SBRG/Pseudomonas_putida_GEMs), a genome-scale metabolic model of an organism or community that the file does not name: 21 reactions and 22 genes.
The model file names no subsystems; reactions are grouped by the subsystem or pathway that their identifiers have in BiGG, VMH, KEGG or MetaCyc, so a group may be only a fragment of its pathway.

1. Alanyl tRNA synthetase, EC 6.1.1.7
   L-Alanine + ATP + TRNA(Ala) → L-Alanyl-tRNA(Ala) + AMP + Diphosphate  (cytosol)
   Genes: PP_4474

2. Arginyl tRNA synthetase, EC 6.1.1.19
   L-Arginine + ATP + TRNA(Arg) → AMP + L-Arginyl-tRNA(Arg) + Diphosphate  (cytosol)
   Genes: PP_5089

3. Aspartyl tRNA synthetase, EC 6.1.1.12
   L-Aspartate + ATP + TRNA(Asp) → AMP + L-Aspartyl-tRNA(Asp) + Diphosphate  (cytosol)
   Genes: PP_1213

4. Cysteinyl tRNA synthetase, EC 6.1.1.16
   ATP + L-Cysteine + TRNA(Cys) → AMP + L-Cysteinyl-tRNA(Cys) + Diphosphate  (cytosol)
   Genes: PP_2905

5. Glutaminyl tRNA synthetase, EC 6.1.1.18
   ATP + L-Glutamine + TRNA(Gln) → AMP + L-Glutaminyl-tRNA(Gln) + Diphosphate  (cytosol)
   Genes: PP_2904

6. Glycyl tRNA synthetase, EC 6.1.1.14
   ATP + Glycine + TRNA(Gly) → AMP + Glycyl-tRNA(Gly) + Diphosphate  (cytosol)
   Genes: PP_0060 and PP_0061

7. Histidyl tRNA synthetase, EC 6.1.1.21
   ATP + L-Histidine + TRNA(His) → AMP + L-Histidyl-tRNA(His) + Diphosphate  (cytosol)
   Genes: PP_0854

8. Isoleucyl tRNA synthetase, EC 6.1.1.5
   ATP + L-Isoleucine + TRNA(Ile) → AMP + L-Isoleucyl-tRNA(Ile) + Diphosphate  (cytosol)
   Genes: PP_0603

9. Leucyl tRNA synthetase, EC 6.1.1.4
   ATP + L-Leucine + TRNA(Leu) → AMP + L-Leucyl-tRNA(Leu) + Diphosphate  (cytosol)
   Genes: PP_4794

10. Lysyl tRNA synthetase, EC 6.1.1.6
   ATP + L-Lysine + TRNA(Lys) → AMP + L-Lysine-tRNA (Lys) + Diphosphate  (cytosol)
   Genes: PP_1496

11. Methionyl tRNA synthetase, EC 6.1.1.10
   ATP + L-Methionine + TRNA(Met) → AMP + L-Methionyl-tRNA (Met) + Diphosphate  (cytosol)
   Genes: PP_1097

12. Methionyl tRNA formyltransferase, EC 2.1.2.9
   10-Formyltetrahydrofolate + L-Methionyl-tRNA (Met) → N-Formylmethionyl-tRNA + H+ + 5,6,7,8-Tetrahydrofolate  (cytosol)
   Genes: PP_0067

13. Phenylalanyl tRNA synthetase, EC 6.1.1.20
   ATP + L-Phenylalanine + TRNA(Phe) → AMP + L-Phenylalanyl-tRNA(Phe) + Diphosphate  (cytosol)
   Genes: PP_2469 and PP_2470

14. Prolyl tRNA synthetase, EC 6.1.1.15
   ATP + L-Proline + TRNA(Pro) → AMP + Diphosphate + L-Prolyl-tRNA(Pro)  (cytosol)
   Genes: PP_1205

15. Seryl tRNA synthetase, EC 6.1.1.11
   ATP + L-Serine + TRNA(Ser) → AMP + Diphosphate + L-Seryl-tRNA(Ser)  (cytosol)
   Genes: PP_4000

16. Seryl tRNA synthetase selenocystein, EC 6.1.1.11
   ATP + L-Serine + TRNA(SeCys) → AMP + Diphosphate + L-Seryl-tRNA(Sec)  (cytosol)
   Genes: PP_4000

17. selenocysteine synthase, EC 2.9.1.1
   Selenophosphate + L-Seryl-tRNA(Sec) → H+ + Phosphate + L-Selenocysteinyl-tRNA(Sec)  (cytosol)
   Genes: selA [PP_0493]

18. Threonyl tRNA synthetase, EC 6.1.1.3
   ATP + L-Threonine + TRNA(Thr) → AMP + Diphosphate + L-Threonyl-tRNA(Thr)  (cytosol)
   Genes: PP_2465

19. Tryptophanyl tRNA synthetase, EC 6.1.1.2
   ATP + TRNA(Trp) + L-Tryptophan → AMP + Diphosphate + L-Tryptophanyl-tRNA(Trp)  (cytosol)
   Genes: PP_1311

20. tyrosyl tRNA synthetase, EC 6.1.1.1
   ATP + TRNA(Tyr) + L-Tyrosine → AMP + Diphosphate + L-Tyrosyl-tRNA(Tyr)  (cytosol)
   Genes: PP_0436

21. Valyl tRNA synthetase, EC 6.1.1.9
   ATP + TRNA(Val) + L-Valine → AMP + Diphosphate + L-Valyl-tRNA(Val)  (cytosol)
   Genes: PP_0977

Subsystem: tRNA charging